De Novo Triacylglycerol Biosynthesis TG(10:0/17:0/i-20:0) (SMP0104959, PW106000)

Organism: Rattus norvegicus
Category: Metabolic

Summary
A triglyceride (TG, triacylglycerol, TAG, or triacylglyceride) is an ester derived from glycerol and three fatty acids. Triglycerides are the main constituents of body fat in humans and other animals, as well as vegetable fat. They are also present in the blood to enable the bidirectional transference of adipose fat and blood glucose from the liver, and are a major component of human skin oils (Wikipedia). De novo biosynthesis of triglycerides is also known as the phosphatidic acid pathway, and it is mainly associated with the liver and adipose tissue. All membrane-localized enzymes are coloured dark green in the image. First, dihydroxyacetone phosphate (or glycerone phosphate) from glycolysis is used by the cytosolic enzyme glycerol-3-phosphate dehydrogenase [NAD(+)] to synthesize sn-glycerol 3-phosphate. Second, the mitochondrial outer membrane enzyme glycerol-3-phosphate acyltransferase esterifies an acyl-group to the sn-1 position of sn-glycerol 3-phosphate to form 1-acyl-sn-glycerol 3-phosphate (lysophosphatidic acid or LPA). The next three steps are localized to the endoplasmic reticulum membrane. The enzyme 1-acyl-sn-glycerol-3-phosphate acyltransferase converts LPA into phosphatidic acid (1,2-diacyl-sn-glycerol 3-phosphate) by esterifying an acyl-group to the sn-2 position of the glycerol backbone. Next, magnesium-dependent phosphatidate phosphatase catalyzes the conversion of phosphatidic acid into diacylglycerol. Last, the enzyme diacylglycerol O-acyltransferase synthesizes triacylglycerol from diacylglycerol and a fatty acyl-CoA.

Steps
1. NADH + Dihydroxyacetone phosphate + Hydrogen Ion => NAD + Glycerol 3-phosphate; catalysed by Glycerol-3-phosphate dehydrogenase [NAD(+)], cytoplasmic (Gpd1l)
2. Decanoyl-CoA + Glycerol 3-phosphate => Coenzyme A + LPA(10:0/0:0); catalysed by Glycerol-3-phosphate acyltransferase 2, mitochondrial (Gpat2)
3. Transport: LPA(10:0/0:0) [Mitochondrial Outer Membrane] => LPA(10:0/0:0) [Endoplasmic Reticulum Membrane]
4. Heptadecanoyl-CoA + LPA(10:0/0:0) => Coenzyme A + PA(10:0/17:0); catalysed by 1-acylglycerol-3-phosphate O-acyltransferase 1
5. PA(10:0/17:0) + Water => DG(10:0/17:0/0:0) + Phosphate; catalysed by Lipin 2
6. DG(10:0/17:0/0:0) + Isoeicosanoyl-CoA => Coenzyme A + TG(10:0/17:0/i-20:0); catalysed by Diacylglycerol O-acyltransferase (Dgat1)

Linked pathways
Glycolysis via Dihydroxyacetone phosphate

Proteins
Glycerol-3-phosphate dehydrogenase [NAD(+)] (Gpd1l, D3ZAP9); Glycerol-3-phosphate acyltransferase 2, mitochondrial (Gpat2, D3ZI76); 1-acylglycerol-3-phosphate O-acyltransferase 1; Lipin 2; Diacylglycerol O-acyltransferase 1 (Dgat1, Q9ERM3)

Metabolites
Coenzyme A; DG(10:0/17:0/0:0); Decanoyl-CoA; Dihydroxyacetone phosphate; Glycerol 3-phosphate; Heptadecanoyl-CoA; Hydrogen Ion; Isoeicosanoyl-CoA; LPA(10:0/0:0); NAD; NADH; PA(10:0/17:0); Phosphate; TG(10:0/17:0/i-20:0); Water